A KEGG organism pathway
Organism: Nitratidesulfovibrio vulgaris RCH1 (Prokaryotes > Bacteria > Thermodesulfobacteriota > Nitratidesulfovibrio)
Derived from the reference map by orthology, which does not show that the pathway is active here.

Reaction sequence 1:
(1) L-Glutamate => L-Glutamyl 5-phosphate. ATP + L-Glutamate <=> ADP + L-Glutamyl 5-phosphate (R00239, EC 2.7.2.11). Catalysed by glutamate 5-kinase: Deval_0859.
(2) L-Glutamyl 5-phosphate => L-Glutamate 5-semialdehyde. L-Glutamate 5-semialdehyde + Orthophosphate + NADP+ <=> L-Glutamyl 5-phosphate + NADPH + H+ (R03313, EC 1.2.1.41). Catalysed by glutamate-5-semialdehyde dehydrogenase: Deval_1358.
(3) L-Glutamate 5-semialdehyde <=> (S)-1-Pyrroline-5-carboxylate. L-Glutamate 5-semialdehyde <=> (S)-1-Pyrroline-5-carboxylate + H2O (R03314). Non-enzymatic.
(4) (S)-1-Pyrroline-5-carboxylate <=> L-Proline. L-Proline + NADP+ <=> (S)-1-Pyrroline-5-carboxylate + NADPH + H+ (R01251, EC 1.5.1.2). Catalysed by pyrroline-5-carboxylate reductase: Deval_2162.

Reaction sequence 2:
(1) L-Proline => (S)-1-Pyrroline-5-carboxylate. L-Proline + Quinone <=> (S)-1-Pyrroline-5-carboxylate + Hydroquinone (R01253, EC 1.5.5.2). Catalysed by RHH-type transcriptional regulator, proline utilization regulon repressor / proline dehydrogenase / delta 1-pyrroline-5-carboxylate dehydrogenase: Deval_3067.
(2) (S)-1-Pyrroline-5-carboxylate <=> L-Glutamate 5-semialdehyde. L-Glutamate 5-semialdehyde <=> (S)-1-Pyrroline-5-carboxylate + H2O (R03314). Non-enzymatic.
(3) L-Glutamate 5-semialdehyde => L-Glutamate. L-Glutamate 5-semialdehyde + NADP+ + H2O <=> L-Glutamate + NADPH + H+ (R13148, EC 1.2.1.88). Catalysed by RHH-type transcriptional regulator, proline utilization regulon repressor / proline dehydrogenase / delta 1-pyrroline-5-carboxylate dehydrogenase: Deval_3067.

Reaction sequence 3 (genes listed for only part of it):
(1) L-Arginine => Agmatine. L-Arginine <=> Agmatine + CO2 (R00566, EC 4.1.1.19). Catalysed by arginine decarboxylase: Deval_0379.
(2) Agmatine => Putrescine. Agmatine + H2O <=> Putrescine + Urea (R01157, EC 3.5.3.11). Catalysed by agmatinase: Deval_0384.
(3) New starting compound: S-Adenosyl-L-methionine => S-Adenosylmethioninamine. Reaction R00178. No gene is listed for this step.
(4) S-Adenosylmethioninamine + Putrescine => Spermidine. Reaction R01920. No gene is listed for this step.

Further reactions:
(S)-1-Pyrroline-5-carboxylate <=> L-Proline. L-Proline + NAD+ <=> (S)-1-Pyrroline-5-carboxylate + NADH + H+ (R01248, EC 1.5.1.2). Catalysed by pyrroline-5-carboxylate reductase: Deval_2162.
Carboxyspermidine => Spermidine. Carboxyspermidine <=> Spermidine + CO2 (R09081, EC 4.1.1.96). Catalysed by carboxynorspermidine decarboxylase: Deval_0381.
L-Glutamate 5-semialdehyde => L-Glutamate. L-Glutamate 5-semialdehyde + NAD+ + H2O <=> L-Glutamate + NADH + H+ (R00245, EC 1.2.1.88). Catalysed by RHH-type transcriptional regulator, proline utilization regulon repressor / proline dehydrogenase / delta 1-pyrroline-5-carboxylate dehydrogenase: Deval_3067.
(S)-1-Pyrroline-5-carboxylate => L-Glutamate. (S)-1-Pyrroline-5-carboxylate + NAD+ + 2 H2O <=> L-Glutamate + NADH + H+ (R00707, EC 1.2.1.88). Catalysed by RHH-type transcriptional regulator, proline utilization regulon repressor / proline dehydrogenase / delta 1-pyrroline-5-carboxylate dehydrogenase: Deval_3067.
L-1-Pyrroline-3-hydroxy-5-carboxylate => Hydroxyproline. Hydroxyproline + NAD+ <=> L-1-Pyrroline-3-hydroxy-5-carboxylate + NADH + H+ (R03291, EC 1.5.1.2). Catalysed by pyrroline-5-carboxylate reductase: Deval_2162.
L-1-Pyrroline-3-hydroxy-5-carboxylate => Hydroxyproline. Hydroxyproline + NADP+ <=> L-1-Pyrroline-3-hydroxy-5-carboxylate + NADPH + H+ (R03293, EC 1.5.1.2). Catalysed by pyrroline-5-carboxylate reductase: Deval_2162.
L-4-Hydroxyglutamate semialdehyde => L-erythro-4-Hydroxyglutamate. L-erythro-4-Hydroxyglutamate + NADH + H+ <=> L-4-Hydroxyglutamate semialdehyde + NAD+ + H2O (R05051, EC 1.2.1.88). Catalysed by RHH-type transcriptional regulator, proline utilization regulon repressor / proline dehydrogenase / delta 1-pyrroline-5-carboxylate dehydrogenase: Deval_3067.
L-erythro-4-Hydroxyglutamate => (4R)-4-Hydroxy-2-oxoglutarate. L-erythro-4-Hydroxyglutamate + 2-Oxoglutarate <=> (4R)-4-Hydroxy-2-oxoglutarate + L-Glutamate (R05052, EC 2.6.1.1). Catalysed by aspartate aminotransferase: Deval_2979; aspartate aminotransferase: Deval_0773.
L-1-Pyrroline-3-hydroxy-5-carboxylate => L-erythro-4-Hydroxyglutamate. L-1-Pyrroline-3-hydroxy-5-carboxylate + NAD+ + 2 H2O <=> L-erythro-4-Hydroxyglutamate + NADH + H+ (R04444, EC 1.2.1.88). Catalysed by RHH-type transcriptional regulator, proline utilization regulon repressor / proline dehydrogenase / delta 1-pyrroline-5-carboxylate dehydrogenase: Deval_3067.
L-1-Pyrroline-3-hydroxy-5-carboxylate => L-erythro-4-Hydroxyglutamate. L-1-Pyrroline-3-hydroxy-5-carboxylate + NADP+ + 2 H2O <=> L-erythro-4-Hydroxyglutamate + NADPH + H+ (R04445, EC 1.2.1.88). Catalysed by RHH-type transcriptional regulator, proline utilization regulon repressor / proline dehydrogenase / delta 1-pyrroline-5-carboxylate dehydrogenase: Deval_3067.
Carboxynorspermidine => Norspermidine. Carboxynorspermidine <=> Norspermidine + CO2 (R09082, EC 4.1.1.96). Catalysed by carboxynorspermidine decarboxylase: Deval_0381.

Name of this pathway: Arginine and proline metabolism - Nitratidesulfovibrio vulgaris RCH1
KEGG pathway dvg00330
Class: Metabolism > Amino acid metabolism

Modules complete in this genome:
Proline biosynthesis, glutamate => proline (M00015)
Proline degradation, proline => glutamate (M00970)
